pyrimidine deoxyribonucleotides dephosphorylation in an organism or community that the file does not name
Subsystem of 2775506928_genes (wtscott31/megasphaera-mjr8396c-gem), a genome-scale metabolic model of an organism or community that the file does not name. It holds 17 reactions and 1 gene.

reaction | equation | compartment | EC | gene rule | PMID
rxn00076_c0: NAD+ phosphohydrolase | H2O + NAD -> 2 H+ + AMP + Nicotinamide ribonucleotide | cytosol | 3.6.1.23, 3.6.1.9 | 2776383131 | -
rxn00121_c0: FAD nucleotidohydrolase | H2O + FAD -> 2 H+ + AMP + FMN | cytosol | 3.6.1.23, 3.6.1.9 | 2776383131 | -
rxn00212_c0: UDP-glucose glucophosphohydrolase | H2O + UDP-glucose -> 2 H+ + UMP + Glucose-1-phosphate | cytosol | 3.6.1.23, 3.6.1.9 | 2776383131 | -
rxn00301_c0: GTP diphosphohydrolase (diphosphate-forming) | H2O + GTP -> PPi + 2 H+ + GMP | cytosol | 3.6.1.23, 3.6.1.9 | 2776383131 | -
rxn00359_c0: 3'-phosphoadenylyl-sulfate sulfohydrolase | H2O + 3-phosphoadenylylsulfate -> 2 H+ + Adenosine 3-5-bisphosphate + Sulfate | cytosol | 3.6.1.23, 3.6.1.9 | 2776383131 | -
rxn00463_c0: Uridine triphosphate pyrophosphohydrolase | H2O + UTP -> PPi + 2 H+ + UMP | cytosol | 3.6.1.23, 3.6.1.9 | 2776383131 | -
rxn00514_c0: Inosine 5'-triphosphate pyrophosphohydrolase | H2O + ITP -> PPi + 2 H+ + IMP | cytosol | 3.6.1.23, 3.6.1.9 | 2776383131 | -
rxn01221_c0: dCDP nucleotidohydrolase | H2O + dCDP -> Phosphate + 2 H+ + dCMP | cytosol | 3.6.1.9, 3.6.1.12, 3.6.1.65 | 2776383131 | -
rxn01222_c0: dCTP nucleotidohydrolase | H2O + dCTP -> PPi + 2 H+ + dCMP | cytosol | 3.6.1.9, 3.6.1.12, 3.6.1.65 | 2776383131 | -
rxn01351_c0: 2'-Deoxyguanosine 5'-triphosphate diphosphohydrolase | H2O + dGTP -> PPi + 2 H+ + dGMP | cytosol | 3.6.1.23, 3.6.1.9 | 2776383131 | -
rxn01519_c0: dUTP nucleotidohydrolase | H2O + dUTP -> PPi + 2 H+ + dUMP | cytosol | 3.6.1.23, 3.6.1.9 | 2776383131 | -
rxn01962_c0: XTP pyrophosphohydrolase | H2O + XTP -> PPi + 2 H+ + XMP | cytosol | 3.6.1.23, 3.6.1.9 | 2776383131 | -
rxn02154_c0: Deamino-NAD+ nucleotidohydrolase | H2O + Deamido-NAD -> 2 H+ + AMP + Nicotinate ribonucleotide | cytosol | 3.6.1.23, 3.6.1.9 | 2776383131 | -
rxn02176_c0: Dephospho-CoA nucleotidohydrolase | H2O + Dephospho-CoA -> 2 H+ + AMP + Phosphopantetheine | cytosol | 3.6.1.23, 3.6.1.9 | 2776383131 | -
rxn02518_c0: 2'-Deoxyinosine-5'-triphosphate pyrophosphohydrolase | H2O + dITP -> PPi + 2 H+ + dIMP | cytosol | 3.6.1.23, 3.6.1.9 | 2776383131 | -
rxn05763_c0: Dinucleotide nucleotidohydrolase | H2O + Dinucleotide -> 2 Mononucleotide | cytosol | 3.6.1.23, 3.6.1.9 | 2776383131 | -
rxn11771_c0: inosine triphosphate pyrophosphatase | H2O + 6-Thioinosine-5'-triphosphate -> PPi + H+ + 6-Thioinosine 5'-monophosphate | cytosol | 3.6.1.23, 3.6.1.9 | 2776383131 | -